One subsystem of Lactobacillus casei strain MJA 12 (Tjmoutinho/Lactobacillus), a genome-scale metabolic model of Lacticaseibacillus casei: 9 reactions and 10 genes.
The model file names no subsystems; reactions are grouped by the subsystem or pathway that their identifiers have in BiGG, VMH, KEGG or MetaCyc, so a group may be only a fragment of its pathway.

1. ATP:(R)-mevalonate 5-phosphotransferase, EC 2.7.1.36
   ATP + Mevalonic acid <=> ADP + H+ + 5-phosphomevalonate  (cytosol)
   Genes: 1582__SBML_DOTWSBML_DOT__peg_._913

2. ATP:(R)-5-phosphomevalonate phosphotransferase, EC 2.7.4.2
   ATP + H+ + 5-phosphomevalonate <=> ADP + 5-diphosphomevalonate  (cytosol)
   Genes: 1582__SBML_DOTWSBML_DOT__peg_._1719

3. ATP:(R)-5-diphosphomevalonate carboxy-lyase (adding ATP; isopentenyl-diphosphate-forming), EC 4.1.1.33
   ATP + 5-diphosphomevalonate => ADP + Phosphate + CO2 + Isopentenyldiphosphate  (cytosol)
   Genes: 1582__SBML_DOTWSBML_DOT__peg_._914

4. trans,trans-Farnesyl-diphosphate:isopentenyl-diphosphate farnesyltranstransferase, EC 2.5.1.29
   Isopentenyldiphosphate + Farnesyldiphosphate => PPi + H+ + Geranylgeranyl diphosphate  (cytosol)
   Genes: (1582__SBML_DOTWSBML_DOT__peg_._1132 or 1582__SBML_DOTWSBML_DOT__peg_._2749) or 1582__SBML_DOTWSBML_DOT__peg_._1133

5. Isopentenyl-diphosphate delta3-delta2-isomerase, EC 5.3.3.2
   Isopentenyldiphosphate <=> DMAPP  (cytosol)
   Genes: 1582__SBML_DOTWSBML_DOT__peg_._915

6. Dimethylallyl-diphosphate:isopentenyl-diphosphate, EC 2.5.1.1
   Isopentenyldiphosphate + DMAPP => PPi + H+ + Geranyldiphosphate  (cytosol)
   Genes: 1582__SBML_DOTWSBML_DOT__peg_._1053

7. Geranyl-diphosphate:isopentenyl-diphosphate geranyltrans-transferase, EC 2.5.1.10
   Isopentenyldiphosphate + Geranyldiphosphate => PPi + H+ + Farnesyldiphosphate  (cytosol)
   Genes: 1582__SBML_DOTWSBML_DOT__peg_._1053 or 1582__SBML_DOTWSBML_DOT__peg_._1053

8. Undecaprenyl diphosphate synthase, EC 2.5.1.31
   8 Isopentenyldiphosphate + Farnesyldiphosphate <=> 8 PPi + 8 H+ + Bactoprenyl diphosphate  (cytosol)
   Genes: 1582__SBML_DOTWSBML_DOT__peg_._997

9. (R)-Mevalonate:NAD+ oxidoreductase (CoA-acetylating), EC 1.1.1.88
   2 NAD + CoA + Mevalonic acid <=> 2 NADH + 2 H+ + HMG-CoA  (cytosol)
   Genes: 1582__SBML_DOTWSBML_DOT__peg_._2085

Genes: 1582__SBML_DOTWSBML_DOT__peg_._1132, 1582__SBML_DOTWSBML_DOT__peg_._2749, 1582__SBML_DOTWSBML_DOT__peg_._1133, 1582__SBML_DOTWSBML_DOT__peg_._915, 1582__SBML_DOTWSBML_DOT__peg_._914, 1582__SBML_DOTWSBML_DOT__peg_._913, 1582__SBML_DOTWSBML_DOT__peg_._2085, 1582__SBML_DOTWSBML_DOT__peg_._1053, 1582__SBML_DOTWSBML_DOT__peg_._1719, 1582__SBML_DOTWSBML_DOT__peg_._997

Subsystem: Terpenoid backbone biosynthesis